ModelinRefCondition_pqh2 (SystemsBioinformatics/cbmpy): Alternate Carbon Metabolism
Organism: an organism or community that the file does not name
19 reactions.
The model file names no subsystems; reactions are grouped by the subsystem or pathway that their identifiers have in BiGG, VMH, KEGG or MetaCyc, so a group may be only a fragment of its pathway.

- alpha-D-Galactose 1-phosphate + UDPglucose <=> UDPgalactose + D-Glucose 1-phosphate in the cytosol. UDPglucose--hexose-1-phosphate uridylyltransferase (EC 2.7.7.12), no gene assigned.
- D-Glucose 1-phosphate <=> D-Glucose 6-phosphate in the cytosol. phosphoglucomutase (EC 5.4.2.2, 5.4.2.5, 5.4.2.8), no gene assigned.
- UDPglucose <=> UDPgalactose in the cytosol. UDPglucose 4-epimerase (EC 5.1.3.2), no gene assigned.
- H+ + NADH + L-Lactaldehyde <=> NAD+ + (S)-Propane-1,2-diol in the cytosol. lacaldehyde reductase (S-propane-1,2-diol forming) (EC 1.1.1.77), no gene assigned.
- ATP + D-Fructose => ADP + H+ + D-Fructose 6-phosphate in the cytosol. D-fructokinase // D-fructose(D-mannose)kinase // fructokinase // fructokinase (phosphorylating) (EC 2.7.1.1, 2.7.1.4), no gene assigned.
- D-Mannose 6-phosphate <=> D-Fructose 6-phosphate in the cytosol. mannose-6-phosphate isomerase (EC 5.3.1.8), no gene assigned.
- alpha-D-Ribose 1-phosphate <=> alpha-D-Ribose 5-phosphate in the cytosol. phosphopentomutase (EC 5.4.2, 5.4.2.2, 5.4.2.7), no gene assigned.
- H2O + 2-Phosphoglycolate => Phosphate + Glycolate in the cytosol. Phosphoglycolate phosphatase (EC 3.1.3.18), no gene assigned.
- D-Mannose 1-phosphate <=> D-Mannose 6-phosphate in the cytosol. phosphomannomutase (EC 5.4.2.8), no gene assigned.
- ATP + Deoxyribose => ADP + H+ + 2-Deoxy-D-ribose 5-phosphate in the cytosol. Deoxyribokinase (EC 2.7.1.15), no gene assigned.
- 2-Deoxy-D-ribose 5-phosphate => Acetaldehyde + Glyceraldehyde 3-phosphate in the cytosol. deoxyribose-phosphate aldolase (EC 4.1.2.4), no gene assigned.
- H+ + NADH + D-Glyceraldehyde <=> NAD+ + Glycerol in the cytosol. alcohol dehydrogenase (glycerol) (EC 1.1.1.21, 1.1.1.72), no gene assigned.
- NAD+ + Glycerol => H+ + NADH + Dihydroxyacetone in the cytosol. Glycerol dehydrogenase (EC 1.1.1.6), no gene assigned.
- ATP + Glycerol => ADP + H+ + Glycerol 3-phosphate in the cytosol. glycerol kinase (EC 2.7.1.30), no gene assigned.
- NAD+ + Glycerol 3-phosphate <=> H+ + NADH + Dihydroxyacetone phosphate in the cytosol. glycerol-3-phosphate dehydrogenase (NAD) (EC 1.1.1.94), no gene assigned.
- ATP + D-Tagatose 6-phosphate => ADP + H+ + D-Tagatose 1,6-biphosphate in the cytosol. Phosphofructokinase (2) (EC 2.7.1.11, 2.7.1.144, 2.7.1.56), no gene assigned.
- H2O + Cytidine => Cytosine + D-Ribose in the cytosol. Cytidine hydrolase (EC 3.2.2.3, 3.2.2.8), no gene assigned.
- ATP + D-Ribose => ADP + H+ + alpha-D-Ribose 5-phosphate in the cytosol. ribokinase (EC 2.7.1.15), no gene assigned.
- H+ + NADH + 2-Hydroxy-3-oxopropanoate <=> NAD+ + (R)-Glycerate in the cytosol. tartronate semialdehyde reductase (EC 1.1.1, 1.1.1.60), no gene assigned.